One subsystem of pfal_Schizont (Chenmengpin/computational-biology), a genome-scale metabolic model of Plasmodium falciparum 3D7: 5 reactions and 6 genes.

1. acetyl-CoA carboxylase, EC 6.4.1.2
   Acetyl-CoA + ATP + Bicarbonate => ADP + H+ + Malonyl-CoA + Phosphate  (cytosol)
   Genes: (HCS2 or ACC) and HCS1

2. fatty-acyl-ACP hydrolase
   H2O + Myristoyl-ACP(n-C14:0ACP) => acylcarrierprotein + H+ + tetradecanoate(n-C14:0)  (apicoplast)

3. fatty-acyl-ACP hydrolase, apicoplast
   H2O + Palmitoyl-ACP(n-C16:0ACP) => acylcarrierprotein + H+ + Hexadecanoate(n-C16:0)  (apicoplast)

4. pyruvate kinase, apicoplast
   ADP + H+ + Phosphoenolpyruvate => ATP + Pyruvate  (apicoplast)
   Genes: PyKII

5. triose-phosphate isomerase (apicoplast), EC 5.3.1.1
   Dihydroxyacetonephosphate <=> Glyceraldehyde3-phosphate  (apicoplast)
   Genes: TIM or PF3D7_0318800

Genes: HCS2, ACC, HCS1, PyKII, TIM, PF3D7_0318800

Subsystem: Fatty Acid Biosynthesis